A KEGG organism pathway
Organism: Exiguobacterium sp. MH3 (Prokaryotes > Bacteria > Bacilli > Exiguobacterium)
Derived from the reference map by orthology, which does not show that the pathway is active here.

## Reactions
- 1-Acyl-sn-glycerol 3-phosphate => Phosphatidate. Phosphatidate + CoA <=> 1-Acyl-sn-glycerol 3-phosphate + Acyl-CoA (R02241, EC 2.3.1.51). Catalysed by 1-acyl-sn-glycerol-3-phosphate acyltransferase: U719_03205, U719_10255.
- Glycerol => sn-Glycerol 3-phosphate. ATP + Glycerol <=> ADP + sn-Glycerol 3-phosphate (R00847, EC 2.7.1.30). Catalysed by glycerol kinase: glpK (U719_03795), glpK (U719_05690).
- Acyl phosphate + sn-Glycerol 3-phosphate => 1-Acyl-sn-glycerol 3-phosphate. Acyl phosphate + sn-Glycerol 3-phosphate <=> 1-Acyl-sn-glycerol 3-phosphate + Orthophosphate (R12241, EC 2.3.1.275). Catalysed by acyl phosphate:glycerol-3-phosphate acyltransferase: U719_08650, U719_05875.
- 1,2-Diacyl-sn-glycerol => Phosphatidate. ATP + 1,2-Diacyl-sn-glycerol <=> ADP + Phosphatidate (R02240, EC 2.7.1.107). Catalysed by diacylglycerol kinase (ATP): U719_13780.
- 1,2-Diacyl-sn-glycerol => 3-D-Glucosyl-1,2-diacylglycerol. UDP-glucose + 1,2-Diacyl-sn-glycerol <=> UDP + 3-D-Glucosyl-1,2-diacylglycerol (R02689, EC 2.4.1.315). Catalysed by processive 1,2-diacylglycerol beta-glucosyltransferase: U719_07800.
- 3-D-Glucosyl-1,2-diacylglycerol => Diglucosyldiacylglycerol. 3-D-Glucosyl-1,2-diacylglycerol + UDP-glucose <=> Diglucosyldiacylglycerol + UDP (R04377, EC 2.4.1.315). Catalysed by processive 1,2-diacylglycerol beta-glucosyltransferase: U719_07800.
- Diglucosyldiacylglycerol => Glycerophosphoglycoglycerolipid. Phosphatidylglycerol + Diglucosyldiacylglycerol <=> 1,2-Diacyl-sn-glycerol + Glycerophosphoglycoglycerolipid (R05081, EC 2.7.8.20). Catalysed by lipoteichoic acid synthase: U719_04585, U719_15050.
- Digalactosyl-diacylglycerol => 1,2-Diacyl-3-beta-D-galactosyl-sn-glycerol. Digalactosyl-diacylglycerol + H2O <=> 1,2-Diacyl-3-beta-D-galactosyl-sn-glycerol + D-Galactose (R04470, EC 3.2.1.22). Catalysed by alpha-galactosidase: U719_01930.
- alpha-Kojibiosyldiacylglycerol => Glycerophosphoglycoglycerolipid. Phosphatidylglycerol + alpha-Kojibiosyldiacylglycerol <=> 1,2-Diacyl-sn-glycerol + Glycerophosphoglycoglycerolipid (R10849, EC 2.7.8.20). Catalysed by lipoteichoic acid synthase: U719_04585, U719_15050.
- Glycerol <=> Glycerone. Glycerol + NAD+ <=> Glycerone + NADH + H+ (R01034, EC 1.1.1.6). Catalysed by glycerol dehydrogenase: gldA (U719_06065).
- Glycerone => Glycerone phosphate. Phosphoenolpyruvate + Glycerone <=> Pyruvate + Glycerone phosphate (R01012, EC 2.7.1.121). Catalysed by phosphoenolpyruvate---glycerone phosphotransferase subunit DhaK: U719_05670; phosphoenolpyruvate---glycerone phosphotransferase subunit DhaL: U719_05675; phosphoenolpyruvate---glycerone phosphotransferase subunit DhaM: U719_05680.
- D-Glyceraldehyde <=> D-Glycerate. D-Glyceraldehyde + NAD+ + H2O <=> D-Glycerate + NADH + H+ (R01752, EC 1.2.1.3). Catalysed by aldehyde dehydrogenase (NAD+): U719_07560, U719_03090, U719_02030.
- D-Glycerate => 2-Phospho-D-glycerate. D-Glycerate + ATP <=> 2-Phospho-D-glycerate + ADP (R08572, EC 2.7.1.165). Catalysed by glycerate 2-kinase: U719_14035.
- Acyl-[acyl-carrier protein] => Acyl phosphate. Acyl-[acyl-carrier protein] + Orthophosphate <=> Acyl phosphate + Acyl-carrier protein (R12240, EC 2.3.1.274). Catalysed by phosphate acyltransferase: U719_10780.

This pathway is Glycerolipid metabolism - Exiguobacterium sp. MH3.
KEGG pathway exm00561
Class: Metabolism > Lipid metabolism
